A KEGG organism pathway
Organism: Escherichia coli K-12 C3026 (Prokaryotes > Bacteria > Enterobacteria > Escherichia)
Genes are placed on KEGG's reference pathway by orthology. The organism may not use every step.

Reaction sequence 1:
(1) L-Lysine => Cadaverine. L-Lysine <=> Cadaverine + CO2 (R00462, EC 4.1.1.18). Catalysed by lysine decarboxylase: C3026_00855, C3026_22330.
(2) Cadaverine => 5-Aminopentanal. Cadaverine + 2-Oxoglutarate <=> 5-Aminopentanal + L-Glutamate (R12214, EC 2.6.1.82). Catalysed by putrescine aminotransferase: C3026_16785.
(3) 5-Aminopentanal => 5-Aminopentanoate. 5-Aminopentanal + NAD+ + H2O <=> 5-Aminopentanoate + NADH + H+ (R12215, EC 1.2.1.19). Catalysed by aminobutyraldehyde dehydrogenase: C3026_08400.
(4) 5-Aminopentanoate <=> 5-Oxopentanoate. 5-Aminopentanoate + 2-Oxoglutarate <=> 5-Oxopentanoate + L-Glutamate (R02274, EC 2.6.1.48). Catalysed by 4-aminobutyrate aminotransferase / (S)-3-amino-2-methylpropionate transaminase / 5-aminovalerate transaminase: C3026_14675.
(5) 5-Oxopentanoate <=> Glutarate. 5-Oxopentanoate + NAD+ + H2O <=> Glutarate + NADH + H+ (R02401, EC 1.2.1.20). Catalysed by succinate-semialdehyde dehydrogenase / glutarate-semialdehyde dehydrogenase: gabD (C3026_14670).
(6) Glutarate + 2-Oxoglutarate => (S)-2-Hydroxyglutarate + Succinate. Glutarate + 2-Oxoglutarate + Oxygen <=> (S)-2-Hydroxyglutarate + Succinate + CO2 (R12216, EC 1.14.11.64). Catalysed by glutarate dioxygenase: C3026_14660.
(7) (S)-2-Hydroxyglutarate => 2-Oxoglutarate. (S)-2-Hydroxyglutarate + Quinone <=> 2-Oxoglutarate + Hydroquinone (R12217, EC 1.1.5.13). Catalysed by (S)-2-hydroxyglutarate dehydrogenase: C3026_14665.

Reaction sequence 2 (genes listed for only part of it):
(1) L-Lysine => 5-Aminopentanamide. Reaction R00449. No gene is listed for this step.
(2) 5-Aminopentanamide => 5-Aminopentanoate. Reaction R02273. No gene is listed for this step.
(3) 5-Aminopentanoate <=> 5-Oxopentanoate. Reaction R02274 (C3026_14675), as in step 4 of reaction sequence 1.
(4) 5-Oxopentanoate <=> Glutarate. Reaction R02401 (gabD), as in step 5 of reaction sequence 1.
(5) Glutarate + 2-Oxoglutarate => (S)-2-Hydroxyglutarate + Succinate. Reaction R12216 (C3026_14660), as in step 6 of reaction sequence 1.
(6) (S)-2-Hydroxyglutarate => 2-Oxoglutarate. Reaction R12217 (C3026_14665), as in step 7 of reaction sequence 1.
(7) From the product of step 4: Glutarate => Glutaryl-CoA. Reaction R13035. No gene is listed for this step.
(8) Glutaryl-CoA => Crotonoyl-CoA. Reaction R02488. No gene is listed for this step.
(9) Crotonoyl-CoA => (S)-3-Hydroxybutanoyl-CoA. (S)-3-Hydroxybutanoyl-CoA <=> Crotonoyl-CoA + H2O (R03026, EC 4.2.1.17). Catalysed by enoyl-CoA hydratase: C3026_08130; 3-hydroxyacyl-CoA dehydrogenase / enoyl-CoA hydratase / 3-hydroxybutyryl-CoA epimerase: fadJ (C3026_13030); 3-hydroxyacyl-CoA dehydrogenase / enoyl-CoA hydratase / 3-hydroxybutyryl-CoA epimerase / enoyl-CoA isomerase: fadB (C3026_20795).
(10) (S)-3-Hydroxybutanoyl-CoA <=> Acetoacetyl-CoA. (S)-3-Hydroxybutanoyl-CoA + NAD+ <=> Acetoacetyl-CoA + NADH + H+ (R01975, EC 1.1.1.35). Catalysed by 3-hydroxyacyl-CoA dehydrogenase / enoyl-CoA hydratase / 3-hydroxybutyryl-CoA epimerase: fadJ; 3-hydroxyacyl-CoA dehydrogenase / enoyl-CoA hydratase / 3-hydroxybutyryl-CoA epimerase / enoyl-CoA isomerase: fadB.
(11) Acetoacetyl-CoA => Acetyl-CoA. 2 Acetyl-CoA <=> CoA + Acetoacetyl-CoA (R00238, EC 2.3.1.9). Catalysed by acetyl-CoA C-acetyltransferase: C3026_12430, C3026_15615.

Further reactions:
L-Lysine <=> D-Lysine (R00460, EC 5.1.1.10). Catalysed by amino-acid racemase: C3026_15595.
2-Oxoadipate => (R)-2-Hydroxyglutarate. 2-Oxoadipate + Oxygen <=> (R)-2-Hydroxyglutarate + CO2 (R13011, EC 1.13.11.93). Catalysed by 2-oxoadipate dioxygenase/decarboxylase: C3026_08285.
[Dihydrolipoyllysine-residue succinyltransferase] S-glutaryldihydrolipoyllysine => Glutaryl-CoA. Glutaryl-CoA + Enzyme N6-(dihydrolipoyl)lysine <=> CoA + [Dihydrolipoyllysine-residue succinyltransferase] S-glutaryldihydrolipoyllysine (R02571, EC 2.3.1.61). Catalysed by 2-oxoglutarate dehydrogenase E2 component (dihydrolipoamide succinyltransferase): C3026_03640.
Enzyme N6-(dihydrolipoyl)lysine => Enzyme N6-(lipoyl)lysine. Enzyme N6-(dihydrolipoyl)lysine + NAD+ <=> Enzyme N6-(lipoyl)lysine + NADH + H+ (R07618, EC 1.8.1.4). Catalysed by dihydrolipoyl dehydrogenase: C3026_00485.
Acetoacetate + Butanoyl-CoA => Acetoacetyl-CoA. Butanoyl-CoA + Acetoacetate <=> Butanoic acid + Acetoacetyl-CoA (R01365, EC 2.8.3.9). Catalysed by acetate CoA/acetoacetate CoA-transferase alpha subunit: C3026_12415; acetate CoA/acetoacetate CoA-transferase beta subunit: C3026_12420.

The pathway described above: Lysine degradation - Escherichia coli K-12 C3026
KEGG pathway ecoc00310
Class: Metabolism > Amino acid metabolism

Modules complete in this genome:
Lysine degradation, bacteria, L-lysine => succinate (M00956)
